KBase model GCF_000299235.1, a genome-scale metabolic model of Leptospirillum ferriphilum ML-04: subsystems with one or two reactions
The model file names no subsystems; reactions are grouped by the subsystem or pathway that their identifiers have in BiGG, VMH, KEGG or MetaCyc, so a group may be only a fragment of its pathway.

Lysine degradation
- L-Lysine + H+ → CO2 + Cadaverine in the cytosol. L-lysine carboxy-lyase (cadaverine-forming) (EC 4.1.1.18), encoded by LFML04_RS05375.
- 2-Oxo-6-aminocaproate → H2O + H+ + delta1-Piperideine-2-carboxylate in the cytosol. 6-Amino-2-oxohexanoate cyclation, no gene assigned.

superpathway of (Kdo)2-lipid A biosynthesis
- D-Arabinose5-phosphate ⇌ D-Ribulose5-phosphate in the cytosol. D-arabinose-5-phosphate aldose-ketose-isomerase (EC 5.3.1.13), encoded by LFML04_RS09075.

(aminomethyl)phosphonate degradation
- H2O + PPi → 2 Phosphate + H+ in the cytosol. diphosphate phosphohydrolase (EC 3.6.1.1), encoded by LFML04_RS11090.

Lipid A-core biosynthesis (E. coli K-12)
- 3 H+ + kdo2-lipid a + ADP-L-glycero-D-manno-heptose ⇌ ADP + heptosyl-kdo2-lipidA in the cytosol. heptosyltransferase I (LPS core synthesis) (EC 2.4.-.-), encoded by LFML04_RS05965.
- ADP-L-glycero-D-manno-heptose + heptosyl-kdo2-lipidA ⇌ ADP + heptosyl-heptosyl-kdo2-lipidA in the cytosol. heptosyltransferase II (LPS core synthesis) (EC 2.-.-.-), encoded by LFML04_RS02620 and LFML04_RS06020.

Cysteine Metabolism
- H2S2O3 + O-Acetyl-L-serine + trdrd → Acetate + H+ + Sulfite + L-Cysteine + trdox in the cytosol. O3-acetyl-L-serine:thiosulfate 2-amino-2-carboxyethyltransferase (reducing, L-cysteine-forming) (EC 2.5.1.47, 2.5.1.49), encoded by LFML04_RS04285.

Taurine and hypotaurine metabolism
- ATP + Acetate ⇌ ADP + Acetylphosphate in the cytosol. ATP:acetate phosphotransferase (EC 2.7.2.1, 2.7.2.15), encoded by LFML04_RS06350.

Transport, Vacuolar
- H2O [cytosol] → H2O [extracellular space]. H2Ot5, no gene assigned.

Inositol phosphate metabolism
- H2O + Inositol 1-phosphate → Phosphate + L-Inositol in the cytosol. 1D-myo-Inositol 1-phosphate phosphohydrolase (EC 3.1.3.25), encoded by LFML04_RS12050.
- H2O + Inositol 4-phosphate → Phosphate + L-Inositol in the cytosol. 1D-myo-Inositol 4-phosphate phosphohydrolase (EC 3.1.3.25), encoded by LFML04_RS12050.

Purine and Pyrimidine Biosynthesis
- S-Dihydroorotate + Menaquinone 8 → Orotate + Menaquinol 8 in the cytosol. dihydroorotic acid (menaquinone-8) (EC 1.3.3.1), encoded by LFML04_RS09595.

Methane metabolism
- H2O + D-fructose-1,6-bisphosphate → Phosphate + D-fructose-6-phosphate in the cytosol. D-Fructose-1,6-bisphosphate 1-phosphohydrolase (EC 3.1.3.11), encoded by LFML04_RS10905.
- D-fructose-1,6-bisphosphate ⇌ Glycerone-phosphate + Glyceraldehyde3-phosphate in the cytosol. D-fructose-1,6-bisphosphate D-glyceraldehyde-3-phosphate-lyase (glycerone-phosphate-forming) (EC 4.1.2.13), encoded by LFML04_RS06410.

Sulfur metabolism
- APS + FADH2 → FAD + AMP + 2 H+ + Sulfite in the cytosol. AMP,sulfite:acceptor oxidoreductase (adenosine-5'-phosphosulfate-forming) (EC 1.8.99.2), encoded by LFML04_RS02365 and LFML04_RS02370.

superpathway of phospholipid biosynthesis I (bacteria)
- Glycerol-3-phosphate + strcoa → CoA + 1-octadecanoyl-sn-glycerol 3-phosphate in the cytosol. acyl-CoA:sn-glycerol-3-phosphate 1-O-acyltransferase (EC 2.3.1.15), encoded by LFML04_RS10390 and LFML04_RS09060.

Peptidoglycan Metabolism
- ATP + NH3 + Undecaprenyl-diphospho-N-acetylmuramoyl-(N-acetylglucosamine)-L-alanyl-D-glutamyl-L-lysyl-D-alanyl-D-alanine → ADP + Phosphate + H+ + Undecaprenyl-diphospho-N-acetylmuramoyl-(N-acetylglucosamine)-L-alanyl-D-glutaminyl-L-lysyl-D-alanyl-D-alanine in the cytosol. Undecaprenyl-diphospho-N-acetylmuramoyl-(N-acetylglucosamine)- (EC 6.3.1.2), encoded by LFML04_RS09235.

Pyruvate metabolism
- H2O + ATP + Pyruvate → Phosphate + AMP + Phosphoenolpyruvate + 3 H+ in the cytosol. ATP:pyruvate,water phosphotransferase (EC 2.7.9.2), encoded by LFML04_RS10280.
- Phosphate + Oxaloacetate + H+ ⇌ H2O + CO2 + Phosphoenolpyruvate in the cytosol. phosphate:oxaloacetate carboxy-lyase (adding phosphate;phosphoenolpyruvate-forming) (EC 4.1.1.31), encoded by LFML04_RS12060.

Pentose and glucuronate interconversions
- UTP + Glucose-1-phosphate ⇌ PPi + UDP-glucose in the cytosol. UTP:alpha-D-glucose-1-phosphate uridylyltransferase (EC 2.7.7.9), encoded by LFML04_RS00660 and LFML04_RS03745.

Lipoic acid metabolism
- ATP + Lipoate ⇌ PPi + Lipoyl-AMP in the cytosol. ATP:lipoate adenylyltransferase (EC 2.7.7.63), encoded by LFML04_RS01050 and LFML04_RS12275 and LFML04_RS11735.

Oxidoreduction of electron transfer metabolites
- NADH [cytosol] + 4.5 H+ [cytosol] + Ubiquinone-8 [cytosol] ⇌ NAD [cytosol] + 3.5 H+ [extracellular space] + Ubiquinol-8 [cytosol]. NADH dehydrogenase (ubiquinone-8 & 3.5 protons) (EC 1.6.5.3), encoded by LFML04_RS04550 and LFML04_RS04570 and LFML04_RS04565 and LFML04_RS04505 and LFML04_RS04540 and LFML04_RS04530 and LFML04_RS04560 and LFML04_RS04515 and LFML04_RS06760 and LFML04_RS04555 and LFML04_RS04510 and LFML04_RS08425 and LFML04_RS04500 and LFML04_RS11055 and LFML04_RS04545 and LFML04_RS12920.

rubber biosynthesis
- Isopentenyldiphosphate + Farnesyldiphosphate → PPi + H+ + trans,trans,cis-Geranylgeranyl diphosphate in the cytosol. Farnesyl diphosphate:Isopentenyl diphosphate farnesyl cistransferase (EC 2.5.1.-), encoded by LFML04_RS10430.

Glutathione metabolism
- H2O + Cys-Gly ⇌ Glycine + L-Cysteine in the cytosol. L-cysteinylglycine dipeptidase (EC 3.4.11.1, 3.4.11.2, 3.4.11.23), encoded by LFML04_RS07600 or LFML04_RS00040 or LFML04_RS01820 or LFML04_RS12735 or LFML04_RS12735.
- L-Glutamate + Cys-Gly → H2O + GSH in the cytosol. glutathione gamma-glutamylaminopeptidase (EC 2.3.2.2, 3.4.19.13), no gene assigned.

Fructose and mannose metabolism
- GDP + D-Mannose1-phosphate ⇌ Phosphate + GDP-mannose in the cytosol. GDP:D-mannose-1-phosphate guanylyltransferase (EC 2.7.7.22), encoded by LFML04_RS04940.
- NADP + GDP-L-fucose ⇌ NADPH + H+ + GDP-4-dehydro-D-rhamnose in the cytosol. GDP-L-fucose:NADP+ 4-oxidoreductase (3,5-epimerizing) (EC 1.1.1.271), encoded by LFML04_RS08580.

heterolactic fermentation
- NAD + 6-Phospho-D-gluconate ⇌ NADH + CO2 + D-Ribulose5-phosphate in the cytosol. rxn11040 (EC 1.1.1.343, 1.1.1.44), encoded by LFML04_RS10325.

ATP biosynthesis
- ADP [cytosol] + Phosphate [cytosol] + 4 H+ [extracellular space] ⇌ H2O [cytosol] + ATP [cytosol] + 3 H+ [cytosol]. F(1)-ATPase (EC 3.6.3.14, 7.1.2.2), encoded by LFML04_RS00390 and LFML04_RS00385 and LFML04_RS00395 and LFML04_RS00380.

Biotin metabolism
- L-Alanine + H+ + Pimeloyl-CoA → CoA + CO2 + 8-Amino-7-oxononanoate in the cytosol. 6-Carboxyhexanoyl-CoA:L-alanine C-carboxyhexanoyltransferase (decarboxylating) (EC 2.3.1.47), encoded by LFML04_RS07295.
- S-Adenosyl-L-methionine + 8-Amino-7-oxononanoate ⇌ 7-8-Diaminononanoate + S-Adenosyl-4-methylthio-2-oxobutanoate in the cytosol. S-Adenosyl-L-methionine:8-amino-7-oxononanoate aminotransferase (EC 2.6.1.62), encoded by LFML04_RS06060.

adenosylcobalamin biosynthesis II (aerobic)
- S-Adenosyl-L-methionine + UroporphyrinogenIII ⇌ S-Adenosyl-homocysteine + H+ + Precorrin 1 in the cytosol. S-adenosyl-L-methionine:uroporphyrinogen-III C-methyltransferase (EC 2.1.1.107), encoded by LFML04_RS09670.
- S-Adenosyl-L-methionine + Precorrin 1 ⇌ S-Adenosyl-homocysteine + Precorrin 2 in the cytosol. S-adenosyl-L-methionine:precorrin-1 C-methyltransferase (EC 2.1.1.107), encoded by LFML04_RS09670.

Carbon fixation in photosynthetic organisms
- Phosphate + D-fructose-6-phosphate → H2O + Acetylphosphate + D-Erythrose4-phosphate in the cytosol. D-fructose-6-phosphate D-erythrose-4-phosphate-lyase (adding phosphate; acetyl-phosphate-forming) (EC 4.1.2.22), encoded by LFML04_RS06405.
- D-fructose-6-phosphate + Glyceraldehyde3-phosphate ⇌ D-Xylulose5-phosphate + D-Erythrose4-phosphate in the cytosol. D-Fructose 6-phosphate:D-glyceraldehyde-3-phosphate glycolaldehyde transferase (EC 2.2.1.1), encoded by LFML04_RS07910.

D-Alanine metabolism
- L-Alanine ⇌ D-Alanine in the cytosol. alanine racemase (EC 5.1.1.1), encoded by LFML04_RS11415.
- ATP + 2 D-Alanine → ADP + Phosphate + H+ + Ala-Ala in the cytosol. D-AlanineD-Alanine ligase (ADP-forming) (EC 6.3.2.4), no gene assigned.

Butanoate metabolism
- ATP + CoA + Acetoacetate → PPi + AMP + H+ + Acetoacetyl-CoA in the cytosol. Acetoacetate:CoA ligase (AMP-forming) (EC 6.2.1.16), encoded by LFML04_RS04885.

aerobic respiration I (cytochrome c)
- NADH + H+ + Ubiquinone-8 → NAD + Ubiquinol-8 in the cytosol. dihydronicotinamide adenine dinucleotide-coenzyme Q reductase (EC 1.6.5.2, 1.6.5.3, 1.6.5.9), encoded by LFML04_RS10255 or (LFML04_RS08815 and LFML04_RS12955 and LFML04_RS08780).

acetoin degradation
- NAD + CoA + ACTN ⇌ NADH + Acetyl-CoA + H+ + Acetaldehyde in the cytosol. acetyl-CoA:acetoin O-acetyltransferase (EC 2.3.1.190), encoded by LFML04_RS08590.

long-chain fatty acid activation
- ATP + CoA + ocdca → PPi + AMP + H+ + strcoa in the cytosol. acyl-coenzyme A ligase (EC 6.2.1.3), encoded by LFML04_RS04885.
- ATP + CoA + Myristic acid → PPi + AMP + H+ + Myristoyl-CoA in the cytosol. acyl-coenzyme A ligase (EC 6.2.1.3), encoded by LFML04_RS04885.

Glycerolipid metabolism
- NAD + Glycerol ⇌ NADH + H+ + D-Glyceraldehyde in the cytosol. Glycerol:NAD+ oxidoreductase (EC 1.1.1.-, 1.1.1.1, 1.1.1.21), encoded by LFML04_RS00150 and LFML04_RS01870 and LFML04_RS09870 and LFML04_RS03635.
- H2O + NAD + D-Glyceraldehyde → NADH + 2 H+ + Glycerate in the cytosol. D-Glyceraldehyde:NAD+ oxidoreductase (EC 1.2.1.3), encoded by LFML04_RS10910.

trehalose biosynthesis I
- UDP-glucose + D-glucose-6-phosphate ⇌ UDP + Trehalose 6-phosphate in the cytosol. UDPglucose:D-glucose-6-phosphate 1-alpha-D-glucosyltransferase (EC 2.4.1.15), encoded by LFML04_RS07565.

Nucleotide Metabolism
- AMP + Triphosphate ⇌ ADP + PPi in the cytosol. adenylate kinase (Inorganic triphosphate), encoded by LFML04_RS07605.

arsenic detoxification (mammals)
- Arsenite [cytosol] ⇌ Arsenite [extracellular space]. arsenite transporter via uniport, encoded by LFML04_RS11965 and LFML04_RS04845.

superpathway of histidine, purine, and pyrimidine biosynthesis
- S-Dihydroorotate + Ubiquinone-8 → Orotate + Ubiquinol-8 in the cytosol. (S)-dihydroorotate:quinone oxidoreductase (EC 1.3.3.1, 1.3.5.2), encoded by LFML04_RS09595.

Fatty Acid Degradation
- (S)-3-Hydroxybutyryl-CoA ⇌ H2O + Crotonyl-CoA in the cytosol. (S)-3-Hydroxybutanoyl-CoA hydro-lyase (EC 4.2.1.-, 4.2.1.17, 4.2.1.55), encoded by LFML04_RS03650.

pentose phosphate pathway (oxidative branch) I
- NADP + D-glucose-6-phosphate ⇌ NADPH + H+ + 6-phospho-D-glucono-1-5-lactone in the cytosol. D-glucose-6-phosphate:NADP+ 1-oxidoreductase (EC 1.1.1.363, 1.1.1.49), encoded by LFML04_RS07900 and LFML04_RS10320.

Fatty acid activation
- ATP + CoA + octadecenoate → PPi + AMP + Octadecenoyl-CoA in the cytosol. fatty-acid--CoA ligase (octadecenoate), encoded by LFML04_RS04885.

Phenylalanine metabolism
- 2-Oxoglutarate + L-Phenylalanine ⇌ L-Glutamate + Phenylpyruvate in the cytosol. L-Phenylalanine:2-oxoglutarate aminotransferase (EC 2.6.1.1, 2.6.1.5, 2.6.1.57), encoded by LFML04_RS10835.

Methionine Metabolism
- H2O + Cystathionine → L-Serine + Homocysteine in the cytosol. L-Serine hydro-lyase (adding homocysteine) (EC 4.2.1.22), no gene assigned.

Threonine and Lysine Metabolism
- NADPH + NH3 + 2 H+ + tetrahydrodipicolinate → NADP + meso-2,6-Diaminopimelate in the cytosol. diaminopimelate dehydrogenase, no gene assigned.

L-lysine biosynthesis I
- Pyruvate + L-Aspartate4-semialdehyde → 2 H2O + H+ + Dihydrodipicolinate in the cytosol. L-Aspartate-4-semialdehyde hydro-lyase (adding pyruvate and cyclizing) (EC 4.2.1.52), no gene assigned.

L-isoleucine degradation I
- NAD + CoA + 3MOP → NADH + CO2 + 2-Methylbutyryl-CoA in the cytosol. (S)-3-methyl-2-oxopentanoate:NAD+ 2-oxidoreductase (CoA-methylbutanoylating) (EC 1.2.1.-, 1.2.1.25), no gene assigned.

1,3-propanediol biosynthesis (engineered)
- D-Glucose [extracellular space] + H+ [extracellular space] → D-Glucose [cytosol] + H+ [cytosol]. D-glucose transport in via proton symport, no gene assigned.

Transport, Inner Membrane
- Mn2+ [extracellular space] + H+ [extracellular space] → Mn2+ [cytosol] + H+ [cytosol]. manganese transport in via proton symport (EC 2.A.55.-.-), no gene assigned.

Teichoic acid biosynthesis
- Isopentenyldiphosphate + all-trans-Hexaprenyl diphosphate → PPi + H+ + all-trans-Heptaprenyl diphosphate in the cytosol. trans-hexaprenyltranstransferase (EC 2.5.1.-, 2.5.1.30), no gene assigned.

Toluene degradation
- H2O + NADP + p-Hydroxybenzaldehyde → NADPH + 2 H+ + 4-Hydroxybenzoate in the cytosol. 4-Hydroxybenzaldehyde:NADP+ oxidoreductase (EC 1.2.1.7), no gene assigned.

Lipids
- 12 NADPH + Acetyl-CoA + 17 H+ + 6 Malonyl-CoA → 5 H2O + 12 NADP + 7 CoA + 6 CO2 + Myristic acid in the cytosol. b-ketoacyl synthetase (n-C14:0), no gene assigned.

glycerol-3-phosphate to cytochrome bo oxidase electron transfer
- Glycerone-phosphate + 2-Demethylmenaquinol 8 → Glycerol-3-phosphate + 2-Demethylmenaquinone 8 in the cytosol. anaerobic glycerol-3-phosphate dehydrogenase (EC 1.1.5.3, 1.1.99.5), no gene assigned.

Fatty acid synthesis
- 16 NADPH + 15 H+ + Acetoacetyl-ACP + 7 Malonyl-acyl-carrierprotein- → 8 H2O + 16 NADP + 7 CO2 + 7 ACP + Octadecanoyl-ACP in the cytosol. Fatty acid biosynthesis (n-C18:0), no gene assigned.

Valine, leucine, and isoleucine metabolism
- NAD + 2-Isopropylmalate → NADH + CO2 + 4MOP in the cytosol. 3-isopropylmalate dehydrogenase, no gene assigned.

L-leucine degradation I
- NAD + CoA + 4MOP → NADH + CO2 + Isovaleryl-CoA in the cytosol. 4-methyl-2-oxopentanoate:NAD+ oxidoreductase (CoA-mehtylpropanoylating) (EC 1.2.1.25), no gene assigned.

Transport, extracellular
- Ca2+ [extracellular space] + H+ [cytosol] → Ca2+ [cytosol] + H+ [extracellular space]. calcium transport in/out via proton antiporter (EC 2.A.19.-.-), no gene assigned.